AGORA2 Streptococcus agalactiae GB00651: NAD metabolism
Organism: Streptococcus agalactiae GB00651
14 reactions and 16 genes.

reaction | equation | compartment | EC | gene rule | PMID
NAD Kinase | ATP + NAD+ → ADP + H+ + NADP+ | cytosol | 2.7.1.23 | SAG0335_RS112300 | -
NAD kinase (dTTP) | dTTP + NAD+ → dTDP + H+ + NADP+ | cytosol | 2.7.1.23 | SAG0335_RS112300 | -
nicotinamide-nucleotide adenylyltransferase | ATP + H+ + NMN → NAD+ + Diphosphate | cytosol | 2.7.7.1, 2.7.7.18 | SAG0335_RS117030 | -
NMN phosphatase | ADP + H+ + NMN → ATP + N-Ribosylnicotinamide | cytosol | 3.1.3.2 | SAG0335_RS111145 | -
Purine-Nucleoside Phosphorylase | phosphate + N-Ribosylnicotinamide ⇌ H+ + Nicotinamide + alpha-D-Ribose 1-phosphate | cytosol | 2.4.2.-, 2.4.2.1 | (SAG0335_RS112745 or SAG0335_RS112735) or SAG0335_RS112745 or (deoD or WP_000173383.1) | -
nicotinamidase | H2O + Nicotinamide → Nicotinate + Ammonium | cytosol | 3.5.1.19 | SAG0335_RS116970 | -
NAPRTase | H+ + Nicotinate + 5-Phospho-alpha-D-ribose 1-diphosphate → Nicotinate D-ribonucleotide + Diphosphate | cytosol | 2.4.2.11 | SAG0335_RS118230 or QOR44_RS01680 | -
Nicotinate-Nucleotide Adenylyltransferase | ATP + H+ + Nicotinate D-ribonucleotide → Deamino-NAD+ + Diphosphate | cytosol | 2.7.7.1, 2.7.7.18 | 1154926.3.828_4.peg | -
NAD synthase (nh3) | ATP + Deamino-NAD+ + Ammonium → AMP + H+ + NAD+ + Diphosphate | cytosol | 6.3.1.5, 6.3.5.1 | 1154926.3.581.peg | -
NAD Synthase (Glutamine-Hydrolysing) | ATP + Deamino-NAD+ + L-glutamine + H2O → AMP + L-glutamate + H+ + NAD+ + Diphosphate | cytosol | 6.3.5.1 | WP_001042263.1 | -
Nicotinate-nucleotide dimethylbenzimidazole phosphoribosyltransferase | 5,6-Dimethylbenzimidazole + Nicotinate D-ribonucleotide → N1-(5-Phospho-alpha-D-ribosyl)-5,6-dimethylbenzimidazole + H+ + Nicotinate | cytosol | 2.4.2.21 | - | -
nucleotide phosphatase | H+ + Nicotinate + alpha-D-Ribose 1-phosphate ⇌ Nicotinate D-ribonucleoside + phosphate | cytosol | 2.4.2.1 | (SAG0335_RS112735 or SAG0335_RS112745) or (deoD or WP_000173383.1) | -
Nicotinate D-Ribonucleotide Phosphohydrolase | H2O + Nicotinate D-ribonucleotide → Nicotinate D-ribonucleoside + phosphate | cytosol | 3.1.3.-, 3.1.3.5 | SAG0335_RS111970 | -
NADH peroxidase | Hydrogen peroxide + H+ + NADH → 2 H2O + NAD+ | cytosol | - | (SAG0335_RS118135 or SAG0335_RS120865) or (SAG0335_RS118135 or SAG0335_RS120865) | -